Organism: Homo sapiens
Category: Metabolite Pathway / Metabolic

Summary:
A triglyceride (TG, triacylglycerol, TAG, or triacylglyceride) is an ester derived from glycerol and three fatty acids. Triglycerides are the main constituents of body fat in humans and other animals, as well as vegetable fat. They are also present in the blood to enable the bidirectional transference of adipose fat and blood glucose from the liver, and are a major component of human skin oils. (Wikipedia) De novo biosynthesis of triglycerides is also known as the phosphatidic acid pathway, and it is mainly associated with the liver and adipose tissue. All membrane-localized enzymes are coloured dark green in the image. First, dihydroxyacetone phosphate (or glycerone phosphate) from glycolysis is used by the cytosolic enzyme glycerol-3-phosphate dehydrogenase [NAD(+)] to synthesize sn-glycerol 3-phosphate. Second, the mitochondrial outer membrane enzyme glycerol-3-phosphate acyltransferase esterifies an acyl-group to the sn-1 position of sn-glycerol 3-phosphate to form 1-acyl-sn-glycerol 3-phosphate (lysophosphatidic acid or LPA). The next three steps are localized to the endoplasmic reticulum membrane. The enzyme 1-acyl-sn-glycerol-3-phosphate acyltransferase converts LPA into phosphatidic acid (1,2-diacyl-sn-glycerol 3-phosphate) by esterifying an acyl-group to the sn-2 position of the glycerol backbone. Next, magnesium-dependent phosphatidate phosphatase catalyzes the conversion of phosphatidic acid into diacylglycerol. Last, the enzyme diacylglycerol O-acyltransferase synthesizes triacylglycerol from diacylglycerol and a fatty acyl-CoA.

Reactions:
1. NADH + Dihydroxyacetone phosphate + Hydrogen Ion => NAD + Glycerol 3-phosphate; catalysed by Glycerol-3-phosphate dehydrogenase [NAD(+)], cytoplasmic (GPD1)
2. Tetradecanoyl-CoA + Glycerol 3-phosphate => Coenzyme A + LPA(14:0/0:0); catalysed by Glycerol-3-phosphate acyltransferase 1, mitochondrial (GPAM)
3. Clupanodonoyl-CoA + LPA(14:0/0:0) => Coenzyme A + PA(14:0/22:5(7Z,10Z,13Z,16Z,19Z)); catalysed by 1-acyl-sn-glycerol-3-phosphate acyltransferase alpha (AGPAT1)
4. Water + PA(14:0/22:5(7Z,10Z,13Z,16Z,19Z)) => DG(14:0/22:5(7Z,10Z,13Z,16Z,19Z)/0:0) + Phosphate; catalysed by Phosphatidate phosphatase LPIN1 (LPIN1)
5. Oleoyl-CoA + DG(14:0/22:5(7Z,10Z,13Z,16Z,19Z)/0:0) => Coenzyme A + TG(14:0/22:5(7Z,10Z,13Z,16Z,19Z)/18:1(9Z)); catalysed by Diacylglycerol O-acyltransferase 1 (DGAT1)

Linked pathways:
Glycolysis via Dihydroxyacetone phosphate

Proteins:
Glycerol-3-phosphate acyltransferase 1, mitochondrial (GPAM, Q9HCL2); Glycerol-3-phosphate dehydrogenase [NAD(+)], cytoplasmic (GPD1, P21695); 1-acyl-sn-glycerol-3-phosphate acyltransferase alpha (AGPAT1, Q99943); Diacylglycerol O-acyltransferase 1 (DGAT1, O75907); Phosphatidate phosphatase LPIN1 (LPIN1, Q14693)

Metabolites:
Clupanodonoyl-CoA; Coenzyme A; DG(14:0/22:5(7Z,10Z,13Z,16Z,19Z)/0:0); Dihydroxyacetone phosphate; Glycerol 3-phosphate; Hydrogen Ion; LPA(14:0/0:0); NAD; NADH; Oleoyl-CoA; PA(14:0/22:5(7Z,10Z,13Z,16Z,19Z)); Phosphate; TG(14:0/22:5(7Z,10Z,13Z,16Z,19Z)/18:1(9Z)); Tetradecanoyl-CoA; Water

References:
PMID 18238778, PMID 21873652, PMID 16214399, PMID 8944226, PMID 24549054, PMID 7772607, PMID 14702039, PMID 17974005

Pathway: De Novo Triacylglycerol Biosynthesis TG(14:0/22:5(7Z,10Z,13Z,16Z,19Z)/18:1(9Z)) (SMP0016879, PW017754)